A KEGG organism pathway
Organism: Chlamydia psittaci NJ1 (Prokaryotes > Bacteria > Chlamydiota > Chlamydia)
Derived from the reference map by orthology, which does not show that the pathway is active here.

Reaction sequence 1 (genes listed for only part of it)
1) Tetrahydrofolate <=> 5,10-Methylenetetrahydrofolate. 5,10-Methylenetetrahydrofolate + Glycine + H2O <=> Tetrahydrofolate + L-Serine (R00945, EC 2.1.2.1). Catalysed by glycine hydroxymethyltransferase: glyA (B712_0253).
2) 5,10-Methylenetetrahydrofolate <=> 5,10-Methenyltetrahydrofolate. 5,10-Methylenetetrahydrofolate + NADP+ <=> 5,10-Methenyltetrahydrofolate + NADPH (R01220, EC 1.5.1.5). Catalysed by methylenetetrahydrofolate dehydrogenase (NADP+) / methenyltetrahydrofolate cyclohydrolase: B712_0492.
3) 5,10-Methenyltetrahydrofolate <=> 10-Formyltetrahydrofolate. 5,10-Methenyltetrahydrofolate + H2O <=> 10-Formyltetrahydrofolate + H+ (R01655, EC 3.5.4.9). Catalysed by methylenetetrahydrofolate dehydrogenase (NADP+) / methenyltetrahydrofolate cyclohydrolase: B712_0492.
4) 10-Formyltetrahydrofolate <=> Tetrahydrofolate. Reaction R00943. No gene is listed for this step.

Further reactions
  Dihydrofolate <=> Tetrahydrofolate. Tetrahydrofolate + NAD+ <=> Dihydrofolate + NADH + H+ (R00936, EC 1.5.1.3). Catalysed by dihydrofolate reductase: B712_1070.
  Dihydrofolate <=> Tetrahydrofolate. Tetrahydrofolate + NADP+ <=> Dihydrofolate + NADPH + H+ (R00939, EC 1.5.1.3). Catalysed by dihydrofolate reductase: B712_1070.
  Folinic acid => 5,10-Methenyltetrahydrofolate. ATP + Folinic acid + H+ <=> ADP + Orthophosphate + 5,10-Methenyltetrahydrofolate (R02301, EC 6.3.3.2). Catalysed by 5-formyltetrahydrofolate cyclo-ligase: B712_1066.
  10-Formyltetrahydrofolate => Tetrahydrofolate. L-Methionyl-tRNA + 10-Formyltetrahydrofolate <=> Tetrahydrofolate + N-Formylmethionyl-tRNA (R03940, EC 2.1.2.9). Catalysed by methionyl-tRNA formyltransferase: fmt (B712_0104).
  Folate => Tetrahydrofolate. Tetrahydrofolate + 2 NAD+ <=> Folate + 2 NADH + 2 H+ (R00937, EC 1.5.1.3). Catalysed by dihydrofolate reductase: B712_1070.
  Folate => Tetrahydrofolate. Tetrahydrofolate + 2 NADP+ <=> Folate + 2 NADPH + 2 H+ (R00940, EC 1.5.1.3). Catalysed by dihydrofolate reductase: B712_1070.
  Folate <=> Dihydrofolate. Dihydrofolate + NAD+ <=> Folate + NADH + H+ (R02235, EC 1.5.1.3). Catalysed by dihydrofolate reductase: B712_1070.
  Folate <=> Dihydrofolate. Dihydrofolate + NADP+ <=> Folate + NADPH + H+ (R02236, EC 1.5.1.3). Catalysed by dihydrofolate reductase: B712_1070.

The pathway described above: One carbon pool by folate - Chlamydia psittaci NJ1
KEGG pathway cpsn00670
Class: Metabolism > Metabolism of cofactors and vitamins
